Drug metabolism - other enzymes in Helicobacter pylori oki673
Subsystem of 1382925.3 (emmamglass/PATHGENN), a genome-scale metabolic model of Helicobacter pylori oki673. It holds 4 reactions and 4 genes.
The model file names no subsystems; reactions are grouped by the subsystem or pathway that their identifiers have in BiGG, VMH, KEGG or MetaCyc, so a group may be only a fragment of its pathway.
The model names genes by KEGG entries, such as sulc:CVO_06135. These are probably homologs, not this organism's own genes.

1. alpha-fluoro-beta-ureidopropionic acid amidohydrolase, EC 3.5.1.6
   2-Fluoro-3-ureidopropionic acid + H2O + 2 H+ -> alpha-Fluoro-beta-alanine + CO2 + NH3  (cytosol)
   Genes: sulc:CVO_06135

2. 5'-deoxy-5-fluorocytidine aminohydrolase, EC 3.5.4.5
   5'-Deoxy-5-fluorocytidine + H2O + H+ <-> Doxifluridine + NH3  (cytosol)
   Genes: dau:Daud_2046

3. 6-thioinosine 5'-monophosphate:NAD+ oxidoreductase, EC 1.1.1.205
   6-Thioinosine 5'-monophosphate + H2O + NAD <-> 6-Thioxanthine 5'-monophosphate + NADH + H+  (cytosol)
   Genes: hpyg:HPOKI673_04225

4. 6-Thioxanthine 5'-Monophosphate:L-Glutamine Amido-Ligase (Amp-Forming), EC 6.3.5.2
   6-Thioxanthine 5'-monophosphate + H2O + ATP + L-Glutamine <-> 6-Thioguanosine monophosphate + PPi + AMP + L-Glutamate + 3 H+  (cytosol)
   Genes: hpyg:HPOKI673_05170

Genes: sulc:CVO_06135, dau:Daud_2046, hpyg:HPOKI673_05170, hpyg:HPOKI673_04225